One subsystem of AGORA2 Streptococcus agalactiae SS1014, a genome-scale metabolic model of Streptococcus agalactiae SS1014, version 2.01: 7 reactions and 12 genes.

reaction | equation | compartment | EC | gene rule | PMID
(2E,6E)-farnesyl-diphosphate diphosphate-lyase(alpha-farnesene-forming) | Farnesyl diphosphate <-> alpha-Farnesene + Diphosphate | cytosol | - | WP_001269902.1 or GBS1014_RS03315 | -
Hydroxymethylglutaryl CoA reductase (ir) | 2 H+ + Hydroxymethylglutaryl-CoA + 2 NADH -> CoA + (R)-mevalonate + 2 NAD+ | cytosol | 1.1.1.88 | GBS1014_RS03615 | -
Mevalonate Kinase (ATP) Cytosol | ATP + (R)-mevalonate -> (R)-5-phosphonatomevalonate(3-) + ADP + H+ | cytosol | - | GBS1014_RS03570 or WP_000659719.1 | -
Phosphomevalonate Kinase, Cytosol | (R)-5-phosphonatomevalonate(3-) + ATP -> (R)-5-Diphosphomevalonate + ADP | cytosol | - | GBS1014_RS03580 or WP_000241520.1 | -
Diphosphomevalonate Decarboxylase, Cytosol | (R)-5-Diphosphomevalonate + ATP -> ADP + CO2 + Isopentenyl diphosphate + phosphate | cytosol | - | GBS1014_RS03575 or WP_000348826.1 | -
Isopentenyl-Diphosphate D-Isomerase | Isopentenyl diphosphate <-> Dimethylallyl diphosphate | cytosol | 5.3.3.2 | GBS1014_RS03585 | -
Hydroxymethylglutaryl CoA synthase | CoA + H+ + Hydroxymethylglutaryl-CoA <-> Acetoacetyl-CoA + Acetyl-CoA + H2O | cytosol | 2.3.3.10 | GBS1014_RS03620 or WP_001244949.1 | -

Subsystem: Squalene and cholesterol synthesis